Exchange and demand reactions in an organism or community that the file does not name
Subsystem of SRR9220190.asm1 (Gibbons-Lab/2021_microbiome_course_data), a genome-scale metabolic model of an organism or community that the file does not name. It holds 266 reactions.

Boundary reactions, cytosol, leaves the system: 2-Octaprenyl-6-hydroxyphenol; Lipoate (protein bound).

Boundary reactions, extracellular space, both ways: (R)-Propane-1,2-diol; (S)-Propane-1,2-diol; 1,4-alpha-D-glucan; 2,5-diketo-D-gluconate; 2-Dehydro-D-gluconate; 2 hydroxy 3 methyl butanoate; 2 hydroxy 3 methyl pentanoate; 2 Hydroxymethyl phenol; N 2 methyl 3 5 dinitrophenyl 4 methyl 3 5 dinitroaniline; 2 methylpropanoic acid; 2-Phosphoglycolate; 3,4-Dihydroxybenzoate; N N bis 3 5 dinitrotolyl amine; 3-Methylbutanoic acid; 3 methylbutanoic acid; 4-Aminobutanoate; 4-Aminobenzoate; 4-aminobenzoyl-glutamate; 4-Amino-5-hydroxymethyl-2-methylpyrimidine; 4-Hydroxy-benzyl alcohol; 4-Hydroxybenzoate; Trans 4 Hydroxy L proline; 4 Oxopentanoate; 5-Aminopentanoate; 5'-deoxyribose; L-alanine-L-glutamate; L-Cysteate; 4-aminobenzoate-glutamate; L Arabinitol; Acetate; Acetaldehyde; N-Acetyl-D-glucosamine; N-Acetyl-D-mannosamine; N-Acetylmuramate; N-Acetylneuraminate; R Acetoin; Acetamide; Adenine; Adenosine; Beta-Alanine; Ala L asp L; Ala L glu L; Ala-L-Thr-L; D-Alanine; L-Alanine; Ala-Gln; Ala-His; Ala-Leu; L-alanylglycine; N-Acetyl-D-glucosamine(anhydrous)N-Acetylmuramic acid; L-Arabinose; Arbutin; L-Arginine; L-Ascorbate; L-Asparagine; L-Aspartate; Biotin; Butyrate (n-C4:0); Benzoate; Calcium; Cellulose (n=4 repeating units); Cellobiose; Cys Gly; Choline; Choline sulfate; N,N'-diacetylchitobiose; Citrate; Chloride; Carboxymycobactin T (R=8 carbon, final carbon is carboxyl group); CO2; Coenzyme A; Co2+; L-Carnitine; Copper; Cu+; L-Cysteine; Cytidine; 2,3-dihydroxybenzoate; Diacetylchitobiose; Deoxyadenosine; Deoxycytidine; Dextrin; Deoxyguanosine; Dihydroxyacetone; 4,5-dihydroxy-2,3-pentanedione; Deoxyinosine; Deoxyribose; Deoxyuridine; Enterochelin; Ethanolamine; Fe2+; Iron (Fe3+); Fe(III)dicitrate; Ferrypyoverdine P putida KT2440 specific; Fe-enterobactin; Folate; Formate; D-Fructose; Fumarate; Sn-Glycero-3-phosphocholine; Sn-Glycero-3-phosphoethanolamine; Glycerophosphoglycerol; Sn-Glycero-3-phospho-1-inositol; Glycerophosphoserine; Beta D-Galactose; D-Galactose; D-Galactarate; D-Galactonate; D Galactarate; Galactomannan(n=4 repeat units mannose, alpha-1,4 man); Galactomannan(n=6 repeat units mannose, alpha-1,4 man); Galactitol; D-Galacturonate; D-Glucosamine; D-Glucose; Alpha D-glucose; D Gluconate; D-Glucarate; D-Glucuronate; L-Glutamine; L-Glutamate; Beta-1,3/1,4-glucan (Barley, n=4, Glc beta1->3,4 Glc); Beta-1,3/1,4-glucan (Barley, n=6, Glc beta1->3,4 Glc); Gly asn L; Gly asp L; Gly-Cys; Glycine; Gly-Gln; Gly glu L; Gly-Leu; Gly-Met; Gly-Phe; Gly pro L C7H12N2O3; Gly-Tyr; D-Glyceraldehyde; Glycine betaine; Glycerol 2-phosphate; Glycerol 3-phosphate; (R)-Glycerate; Glycerol; Glycine-glycine-glutamine tripeptide; Oxidized glutathione; Reduced glutathione; Guanine; Hydrogen peroxide; H2O; Hydrogen sulfide; H+; Bicarbonate; Hexanesulfonate.

Boundary reactions, extracellular space, both ways: L-Histidine; Hydroquinone; Hypoxanthine; Isobutanol; Isocitrate; Indole 3 acetaldehyde; L-Isoleucine; Indole 3 acetate; Myo-Inositol; Inosine; Iron bound extracellular staphyloferrin A; Iron bound extracellular staphyloferrin B; Potassium; L-Lactate; Lactose; L-Leucine; Lipoate; Laminaribiose; L-Lysine; Lysine-glutamine-glycine tripeptide; Alpha Methyl D glucoside; L-Malate; Maltose; Maltoheptaose; Maltohexaose; Maltotriose; Maltotetraose; D-Mannose; Mannobiose (beta-1,4); 2(alpha-D-Mannosyl)-D-glycerate; Mannotriose (beta-1,4); Beta Methylglucoside; Melibiose; Methanol; Met L ala L C8H16N2O3S; D-Methionine; L-Methionine; L methionine R oxide; L Methionine S oxide; L-methionine-R-sulfoxide; L-Methionine Sulfoxide; Magnesium; Manganese; D-Mannitol 1-phosphate; D-Mannitol; Molybdate; Methanesulfonate; Nitrous oxide; Ammonium; Nitrite; Nitrate; Nitric oxide; O2; Octadecenoate (n-C18:1); L Ornithine; Ornithine; Oxalate; Phenylacetaldehyde; Phenylethyl alcohol; Phenethylamine; L-Phenylalanine; Protoheme; Phosphate; Propanoyl phosphate; Diphosphate; L-Proline; Proline-histidine-glutamine tripeptide; Putrescine; Pyoverdine P putida specific; Raffinose; D-Ribose; Riboflavin C17H20N4O6; L-Rhamnose; Sulfur; Salicylate; Salmochelin-S4; Salmochelin-S4-Fe-III; Salicin; D-Sorbitol; Selenate; D-Serine; L-Serine; Serine-glutamine-glycine tripeptide; Selenite; Sulfite; Sulfate; Spermidine; Staphyloferrin A; Staphyloferrin B; Succinate; Sucrose; Taurine; Tagatose; Thiamin; L-Threonine; Thymidine; 2 4 6 Trinitrotoluene; Trehalose; L-Tryptophan; Thiosulfate; L-Tyrosine; Undecaprenyl diphosphate; Undecaprenyl phosphate; Uracil; Urate; Urea; Uridine; L-Valine; Xanthine; Xylotriose; D-Xylose; Xylan (4 backbone units, 1 glcur side chain); Xylobiose; Zinc.